One subsystem of Bradyrhizobium_sp__Leaf396_SEED_model (roschlec/phdproject), a genome-scale metabolic model of Bradyrhizobium sp. Leaf396: 3 reactions and 3 genes.
The model file names no subsystems; reactions are grouped by the subsystem or pathway that their identifiers have in BiGG, VMH, KEGG or MetaCyc, so a group may be only a fragment of its pathway.

- L-Alanine ⇌ D-Alanine in the cytosol_0. alanine racemase (EC 5.1.1.1), encoded by fig|1736363.4.peg.65 or fig|1736363.4.peg.2795.
- 2-Oxoglutarate + D-Alanine ⇌ Pyruvate + D-Glutamate in the cytosol_0. D-Alanine:2-oxoglutarate aminotransferase (EC 2.6.1.21), encoded by fig|1736363.4.peg.4473.
- ATP + 2 D-Alanine → H+ + ADP + Ala-Ala + Phosphate in the cytosol_0. D-AlanineD-Alanine ligase (ADP-forming) (EC 6.3.2.4), encoded by unknown gene.

Subsystem: D-Alanine metabolism